One subsystem of EMBL GEMs Staphylococcus arlettae CVD059, a genome-scale metabolic model of Staphylococcus arlettae CVD059: 6 reactions and 1 gene.
The model file names no subsystems; reactions are grouped by the subsystem or pathway that their identifiers have in BiGG, VMH, KEGG or MetaCyc, so a group may be only a fragment of its pathway.

- 3-Dehydroshikimate → H2O + 3,4-Dihydroxybenzoate in the cytosol. Dehydroshikimate dehydratase (EC 4.2.1.118), no gene assigned.
- O2 + 3,4-Dihydroxybenzoate → 2 H+ + Cis,cis-Butadiene-1,2,4-tricarboxylate in the cytosol. Protocatechuate 3 4 dioxygenase (EC 1.13.11.3), no gene assigned.
- H+ + Cis,cis-Butadiene-1,2,4-tricarboxylate → 4-Carboxymuconolactone in the cytosol. MUCCY kt (EC 5.5.1.2), no gene assigned.
- H+ + 4-Carboxymuconolactone → CO2 + 5-Oxo-4,5-dihydrofuran-2-acetate in the cytosol. 4CMLCL kt (EC 4.1.1.44), no gene assigned.
- H2O + 5-Oxo-4,5-dihydrofuran-2-acetate → H+ + 3-Oxoadipate in the cytosol. 3-oxoadipate enol-lactone hydrolase (EC 3.1.1.24), encoded by WP_031266739.1.
- Succinyl-CoA + 3-Oxoadipate → 3-Oxoadipyl-CoA + Succinate in the cytosol. 3-oxoadipate CoA-transferase (EC 2.8.3.6), no gene assigned.

Subsystem: Aromatic Compounds Degradation, B Ketoadipate pathway